One subsystem of AGORA2 Klebsiella pneumoniae subsp pneumoniae KPNIH20, a genome-scale metabolic model of Klebsiella pneumoniae subsp pneumoniae KPNIH20, version 2.01: 12 reactions and 14 genes.
Reactions are grouped by the subsystem they have in other AGORA2 strains.

- N-Acetyl-D-galactosaminyl-1,4-beta-N-acetylneuraminyl-2,3-alpha-D- galactosyl-1,4-beta-D-glucosylceramide + H2O ⇌ N-acetylneuraminate + GA2 in the cytoplasm. N-Acetyl-D-galactosaminyl-(N-acetylneuraminyl)-D-galactosyl-D-glucosylceramide Hydrolase, encoded by KPNIH20_RS11355 or WP_004151964.1 or WP_002912825.1 or KPNIH20_RS19430 or KPNIH20_RS18055.
- beta-D-Galactosyl-1,4-beta-D-glucosylceramide + N-acetylneuraminate ⇌ alpha-N-acetylneuraminosyl-(2->3)-beta-D-galactosyl-(1->4)-beta-D-glucosylceramide(1-) + H2O in the cytoplasm. (N-Acetylneuraminyl)-D-galactosyl-D-glucosylceramide hydrolase, encoded by WP_002912825.1 or WP_004151964.1 or KPNIH20_RS11355 or KPNIH20_RS19430 or KPNIH20_RS18055.
- beta-D-Galactosyl-1,4-beta-D-glucosylceramide + H2O ⇌ D-Galactose + D-glucosyl-N-acylsphingosine in the cytoplasm. beta-D-Galactosyl-1,4-beta-D-glucosylceramide galactohydrolase, encoded by WP_002892001.1 or KPNIH20_RS23590 or KPNIH20_RS12725 or KPNIH20_RS04100.
- beta-D-Galactosyl-1,4-beta-D-glucosylceramide + H2O ⇌ beta D-Galactose + D-glucosyl-N-acylsphingosine in the cytoplasm. beta-D-Galactosyl-1,4-beta-D-glucosylceramide galactohydrolase, encoded by KPNIH20_RS04100 or WP_002892001.1 or KPNIH20_RS23590 or KPNIH20_RS12725.
- ceramide 1-phosphate(2-) + H2O → N-acylsphingosine + phosphate in the cytoplasm. Phosphatidate Phosphatase (EC 3.1.3.4), encoded by WP_002911505.1.
- N-acylsphingosine + Phosphatidylcholine → diglyceride + sphingomyelin betaine in the cytoplasm. Sphingomyelin Synthase (Homo Sapiens), encoded by WP_002921035.1.
- H2O + sphingomyelin betaine → choline phosphate(1-) + N-acylsphingosine + H+ in the cytoplasm. Sphingomyelin Phosphodiesterase (EC 3.1.4.12), encoded by WP_002886704.1 or KPNIH20_RS11000.
- Phosphodimethylethanolamine + S-Adenosyl-L-methionine ⇌ S-Adenosyl-L-homocysteine + choline phosphate(1-) in the cytoplasm. S-Adenosyl-L-Methionine:Phosphodimethylethanolamine N-Methyltransferase (EC 2.1.1.103), encoded by WP_004150429.1.
- N-methylethanolaminium phosphate(1-) + S-Adenosyl-L-methionine ⇌ Phosphodimethylethanolamine + S-Adenosyl-L-homocysteine + 2 H+ in the cytoplasm. S-Adenosyl-L-Methionine:Methylethanolamine Phosphate N-Methyltransferase (EC 2.1.1.103), encoded by WP_004150429.1.
- H2O + sphingosine 1-phosphate(1-) → phosphate + sphingosine(1+) in the cytoplasm. Phosphatidate Phosphatase (EC 3.1.3.4), encoded by WP_002911505.1.
- N-acetylneuraminosyl-D-galactosyl-N-acetyl-D-galactosaminyl-(N-acetylneuraminosyl)-D-galactosyl-D-glucosylceramide dianion + H2O → N-acetylneuraminate + ganglioside GM1 in the cytoplasm. Sialidase, Cytosol (Neu2), encoded by KPNIH20_RS19430 or KPNIH20_RS18055 or WP_004151964.1 or WP_002912825.1 or KPNIH20_RS11355.
- H2O + (2S,3R)-2-azaniumyl-3-hydroxyoctadecyl phosphate → phosphate + sphinganine(1+) in the cytoplasm. 3-Sn-Phosphatidate Phosphohydrolase Sphingolipid Metabolism (EC 3.1.3.4), encoded by WP_002911505.1.

Subsystem: Sphingolipid metabolism